One subsystem of Lactobacillus ultunensis DSM 16047 (Tjmoutinho/Lactobacillus), a genome-scale metabolic model of Lactobacillus ultunensis DSM 16047: 5 reactions and 6 genes.
The model file names no subsystems; reactions are grouped by the subsystem or pathway that their identifiers have in BiGG, VMH, KEGG or MetaCyc, so a group may be only a fragment of its pathway.

1. dTTP:alpha-D-glucose-1-phosphate thymidylyltransferase, EC 2.7.7.24
   Glucose-1-phosphate + TTP ⇌ PPi + dTDPglucose  (cytosol)
   Genes: 525365_._3_._peg_._969

2. dTDPglucose 4,6-hydro-lyase, EC 4.2.1.46
   dTDPglucose → H2O + dTDP-4-oxo-6-deoxy-D-glucose  (cytosol)
   Genes: 525365_._3_._peg_._968

3. dTDP-4-dehydro-6-deoxy-D-glucose 3,5-epimerase, EC 5.1.3.13
   dTDP-4-oxo-6-deoxy-D-glucose ⇌ dTDP-4-oxo-L-rhamnose  (cytosol)
   Genes: 525365_._3_._peg_._970

4. dTDP-6-deoxy-L-mannose:NADP+ 4-oxidoreductase, EC 1.1.1.133
   NADP + dTDP-rhamnose ⇌ NADPH + H+ + dTDP-4-oxo-L-rhamnose  (cytosol)
   Genes: 525365_._3_._peg_._971 or 525365_._3_._peg_._971

5. ATP:streptomycin 6-phosphotransferase, EC 2.7.1.72
   ATP + Streptomycin ⇌ ADP + Streptomycin 6-phosphate  (cytosol)
   Genes: 525365_._3_._peg_._1112 or 525365_._3_._peg_._1113

Genes: 525365_._3_._peg_._970, 525365_._3_._peg_._968, 525365_._3_._peg_._969, 525365_._3_._peg_._1112, 525365_._3_._peg_._1113, 525365_._3_._peg_._971

Subsystem: Streptomycin biosynthesis